Pathway: Biosynthesis of secondary metabolites - Arachis ipaensis (part 3 of 6)
KEGG pathway aip01110
Organism: Arachis ipaensis (Eukaryotes > Plants > Eudicots > Pea family)
Derived from the reference map by orthology, which does not show that the pathway is active here.

Zeaxanthin biosynthesis, lycopene => beta-carotene => zeaxanthin (module M01045, complete in this genome):
Step 2: gamma-Carotene <=> beta-Carotene (R03824, EC 5.5.1.19). Catalysed by lycopene beta-cyclase: LYC.
Step 3: beta-Carotene <=> beta-Cryptoxanthin. beta-Carotene + 2 Reduced ferredoxin + H+ + Oxygen <=> beta-Cryptoxanthin + 2 Oxidized ferredoxin + H2O (R07558, EC 1.14.15.24, 1.14.-.-). Catalysed by beta-carotene 3-hydroxylase: 107644881; beta-ring hydroxylase: CYP97A3.
Step 4: beta-Cryptoxanthin <=> Zeaxanthin. beta-Cryptoxanthin + 2 Reduced ferredoxin + H+ + Oxygen <=> Zeaxanthin + 2 Oxidized ferredoxin + H2O (R07559, EC 1.14.15.24, 1.14.-.-). Catalysed by beta-carotene 3-hydroxylase: 107644881; beta-ring hydroxylase: CYP97A3.

Ethylene biosynthesis, methionine => ethylene (module M00368, complete in this genome):
Step 1: L-Methionine <=> S-Adenosyl-L-methionine. Orthophosphate + Diphosphate + S-Adenosyl-L-methionine <=> ATP + L-Methionine + H2O (R00177, EC 2.5.1.6). Catalysed by S-adenosylmethionine synthetase: 107635276, 107645976, SAM-2 (107646031), 107648443.
Step 2: S-Adenosyl-L-methionine <=> 1-Aminocyclopropane-1-carboxylate. S-Adenosyl-L-methionine <=> 1-Aminocyclopropane-1-carboxylate + 5'-Methylthioadenosine (R00179, EC 4.4.1.14). Catalysed by 1-aminocyclopropane-1-carboxylate synthase: 107607955, 107617450, 107634514, 107641657, 107644474; 1-aminocyclopropane-1-carboxylate synthase 1/2/6: 107628111, 107630758, 107638081.
Step 3: 1-Aminocyclopropane-1-carboxylate <=> Ethylene. 1-Aminocyclopropane-1-carboxylate + Ascorbate + Oxygen <=> Ethylene + Cyanide ion + Dehydroascorbate + CO2 + 2 H2O (R07214, EC 1.14.17.4). Catalysed by aminocyclopropanecarboxylate oxidase: 107606021, 107608930, 107608931, 107609126, 107609932, 107636528, 107638664, 107644485.

C10-C20 isoprenoid biosynthesis, bacteria (module M00364, complete in this genome):
Step 1: Dimethylallyl diphosphate + Isopentenyl diphosphate <=> Geranyl diphosphate. Dimethylallyl diphosphate + Isopentenyl diphosphate <=> Diphosphate + Geranyl diphosphate (R01658, EC 2.5.1.1). Catalysed by farnesyl diphosphate synthase: FPS1 (107638741); geranylgeranyl diphosphate synthase, type II: 107609718, GGR (107632087), 107642843; geranyl diphosphate synthase: 107606041, 107620387.
Step 2: Geranyl diphosphate + Isopentenyl diphosphate <=> trans,trans-Farnesyl diphosphate. Geranyl diphosphate + Isopentenyl diphosphate <=> Diphosphate + trans,trans-Farnesyl diphosphate (R02003, EC 2.5.1.10). Catalysed by farnesyl diphosphate synthase: FPS1; geranylgeranyl diphosphate synthase, type II: 107609718, GGR, 107642843.
Step 3: trans,trans-Farnesyl diphosphate + Isopentenyl diphosphate <=> Geranylgeranyl diphosphate. trans,trans-Farnesyl diphosphate + Isopentenyl diphosphate <=> Diphosphate + Geranylgeranyl diphosphate (R02061, EC 2.5.1.29). Catalysed by geranylgeranyl diphosphate synthase, type II: 107609718, GGR, 107642843.

Tyrosine biosynthesis, chorismate => arogenate => tyrosine (module M00040, complete in this genome):
Step 1: Chorismate <=> Prephenate (R01715, EC 5.4.99.5). Catalysed by chorismate mutase: CM2 (107605423), 107623065, 107635358.
Step 2: Prephenate <=> L-Arogenate. Oxaloacetate + L-Arogenate <=> L-Aspartate + Prephenate (R01731, EC 2.6.1.78). Catalysed by bifunctional aspartate aminotransferase and glutamate/aspartate-prephenate aminotransferase: 107623376, 107631110.
Step 3: L-Arogenate <=> L-Tyrosine. L-Arogenate + NADP+ <=> L-Tyrosine + CO2 + NADPH + H+ (R00733, EC 1.3.1.78). Catalysed by arogenate dehydrogenase (NADP+), plant: 107604805, 107609247, 107622828, 107637161.

Cysteine biosynthesis, serine => cysteine (module M00021, complete in this genome):
Step 1: L-Serine <=> O-Acetyl-L-serine. L-Serine + Acetyl-CoA <=> O-Acetyl-L-serine + CoA (R00586, EC 2.3.1.30). Catalysed by serine O-acetyltransferase: 107608772, 107614737, 107617967, 107619880, SERAT1;1 (107623038), 107633900, 107642008, 107642029, 107642518, 107645484.
Step 2: O-Acetyl-L-serine + Hydrogen sulfide <=> L-Cysteine. O-Acetyl-L-serine + Hydrogen sulfide <=> L-Cysteine + Acetate (R00897, EC 2.5.1.47). Catalysed by cysteine synthase: 107605373, 107609209, 107610516, 107618016, 107618189, 107631161, 107643245, 107643408; L-3-cyanoalanine synthase/ cysteine synthase: 107621508, 107635094.

Flavanone biosynthesis, p-coumaroyl-CoA => liquiritigenin (module M00940, complete in this genome):
Step 1: p-Coumaroyl-CoA <=> Isoliquiritigenin. p-Coumaroyl-CoA + 3 Malonyl-CoA + NADPH + H+ <=> Isoliquiritigenin + 4 CoA + 3 CO2 + NADP+ + H2O (R06568, EC 2.3.1.170). Catalysed by chalcone synthase: 107604885, 107605370, 107605371, 107623037, 107629529, 107636081, 107638244, 107638245, 107638892, 107638894, 107638895, 107638896, 107638897, 107638898, 107638900, 107638902, 107638906, 107638908, 107638914, 107638915, 107638918, 107638919, 107638921, 107638922, 107638923, 107638929, 110270923; chalcone reductase: 107605441, 107608427, 107608429, 107608430, 107608431, 107609107, 107609108, 107614963, 110262349.
Step 2: Isoliquiritigenin <=> Liquiritigenin (R06556, EC 5.5.1.6). Catalysed by chalcone isomerase: TT5, 107617317, 107617318, 107624010.

Plastoquinone biosynthesis, homogentisate + solanesyl-PP => plastoquinol (module M00933, complete in this genome):
Step 1: Homogentisate + all-trans-Nonaprenyl diphosphate <=> 2-Methyl-6-solanyl-1,4-benzoquinol. Homogentisate + all-trans-Nonaprenyl diphosphate <=> 2-Methyl-6-solanyl-1,4-benzoquinol + Diphosphate + CO2 (R08782, EC 2.5.1.117). Catalysed by homogentisate solanesyltransferase: 107638265, 107640277, 107643163.
Step 2: 2-Methyl-6-solanyl-1,4-benzoquinol <=> Plastoquinol-9. S-Adenosyl-L-methionine + 2-Methyl-6-solanyl-1,4-benzoquinol <=> S-Adenosyl-L-homocysteine + Plastoquinol-9 (R10709, EC 2.1.1.295). Catalysed by MPBQ/MSBQ methyltransferase: APG1.

Heme biosynthesis, plants and bacteria, glutamate => heme (module M00121, partly present):
Step 1: L-Glutamate <=> L-Glutamyl-tRNA(Glu). tRNA(Glu) + L-Glutamate + ATP <=> L-Glutamyl-tRNA(Glu) + Diphosphate + AMP (R05578, EC 6.1.1.17). Catalysed by glutamyl-tRNA synthetase: 107617950, ERS (107618423).
Step 2: L-Glutamyl-tRNA(Glu) <=> (S)-4-Amino-5-oxopentanoate. L-Glutamyl-tRNA(Glu) + NADPH + H+ <=> (S)-4-Amino-5-oxopentanoate + tRNA(Glu) + NADP+ (R04109, EC 1.2.1.70). Catalysed by glutamyl-tRNA reductase: 107606248, 107609171, 107626276.
Step 3: (S)-4-Amino-5-oxopentanoate <=> 5-Aminolevulinate. 5-Aminolevulinate <=> (S)-4-Amino-5-oxopentanoate (R02272, EC 5.4.3.8). Catalysed by glutamate-1-semialdehyde 2,1-aminomutase: 107628936, 107645331.
Step 4: 5-Aminolevulinate <=> Porphobilinogen. Reaction R00036. No gene is listed for this step.
Step 5: Porphobilinogen <=> Hydroxymethylbilane. 4 Porphobilinogen + H2O <=> Hydroxymethylbilane + 4 Ammonia (R00084, EC 2.5.1.61). Catalysed by hydroxymethylbilane synthase: 107629558, 107632968, 107643140.
Step 6: Hydroxymethylbilane <=> Uroporphyrinogen III. Hydroxymethylbilane <=> Uroporphyrinogen III + H2O (R03165, EC 4.2.1.75). Catalysed by uroporphyrinogen-III synthase: 107607647, 107610203.
Step 7: Uroporphyrinogen III <=> Coproporphyrinogen III. Uroporphyrinogen III <=> Coproporphyrinogen III + 4 CO2 (R03197, EC 4.1.1.37). Catalysed by uroporphyrinogen decarboxylase: HEME2 (107608919), HEME1 (107613888), 107620648, 107636431, 107643700, 110265088.
Step 8: Coproporphyrinogen III <=> Protoporphyrinogen IX. Coproporphyrinogen III + Oxygen <=> Protoporphyrinogen IX + 2 CO2 + 2 H2O (R03220, EC 1.3.3.3). Catalysed by coproporphyrinogen III oxidase: 107609106, 107614917, 110265110.
Step 9: Protoporphyrinogen IX <=> Protoporphyrin. Protoporphyrinogen IX + 3 Oxygen <=> Protoporphyrin + 3 Hydrogen peroxide (R03222, EC 1.3.3.4). Catalysed by protoporphyrinogen/coproporphyrinogen III oxidase: HEMG2 (107605036), 107618408.
Step 10: Protoporphyrin <=> Heme. Protoporphyrin + Fe2+ <=> Heme + 2 H+ (R00310, EC 4.98.1.1). Catalysed by protoporphyrin/coproporphyrin ferrochelatase: 107606321, 107630898.

Siroheme biosynthesis, glutamyl-tRNA => siroheme (module M00846, partly present):
Step 1: L-Glutamyl-tRNA(Glu) <=> (S)-4-Amino-5-oxopentanoate. Reaction R04109 (107606248, 107609171, 107626276), as in step 2 of module M00121.
Step 2: (S)-4-Amino-5-oxopentanoate <=> 5-Aminolevulinate. Reaction R02272 (107628936, 107645331), as in step 3 of module M00121.
Step 3: 5-Aminolevulinate <=> Porphobilinogen. Reaction R00036. No gene is listed for this step.
Step 4: Porphobilinogen <=> Hydroxymethylbilane. Reaction R00084 (107629558, 107632968, 107643140), as in step 5 of module M00121.
Step 5: Hydroxymethylbilane <=> Uroporphyrinogen III. Reaction R03165 (107607647, 107610203), as in step 6 of module M00121.
Step 6: Uroporphyrinogen III <=> Precorrin 2. 2 S-Adenosyl-L-methionine + Uroporphyrinogen III <=> 2 S-Adenosyl-L-homocysteine + Precorrin 2 (R03194, EC 2.1.1.107). Catalysed by uroporphyrin-III C-methyltransferase: UPM1 (107613194).
Step 7: Precorrin 2 <=> Sirohydrochlorin. Reaction R03947. No gene is listed for this step.
Step 8: Sirohydrochlorin <=> Siroheme. Siroheme + 2 H+ <=> Fe2+ + Sirohydrochlorin (R02864, EC 4.99.1.4). Catalysed by sirohydrochlorin ferrochelatase: 107613261, 107644533.

Ornithine-ammonia cycle (module M00978, partly present):
Step 1: Ammonia <=> L-Glutamine. ATP + L-Glutamate + Ammonia <=> ADP + Orthophosphate + L-Glutamine (R00253, EC 6.3.1.2). Catalysed by glutamine synthetase: 107631250, 107637831, 107638560, 107644115.
Step 2: L-Glutamine <=> Carbamoyl phosphate. 2 ATP + L-Glutamine + HCO3- + H2O <=> 2 ADP + Orthophosphate + L-Glutamate + Carbamoyl phosphate (R00575, EC 6.3.5.5). Catalysed by carbamoyl-phosphate synthase large subunit: 107608728, 107612624, 107629239; carbamoyl-phosphate synthase small subunit: 107621640, 107623007.
Step 3: Carbamoyl phosphate <=> L-Citrulline. Carbamoyl phosphate + L-Ornithine <=> Orthophosphate + L-Citrulline (R01398, EC 2.1.3.3). Catalysed by ornithine carbamoyltransferase: OTC (107605761).
Step 4: L-Citrulline <=> N-(L-Arginino)succinate. ATP + L-Citrulline + L-Aspartate <=> AMP + Diphosphate + N-(L-Arginino)succinate (R01954, EC 6.3.4.5). Catalysed by argininosuccinate synthase: 107639658.
Step 5: N-(L-Arginino)succinate <=> L-Arginine. N-(L-Arginino)succinate <=> Fumarate + L-Arginine (R01086, EC 4.3.2.1). Catalysed by argininosuccinate lyase: 107606215, 107626766.
Step 6: L-Arginine <=> CO2 + Ammonia. Reaction R13308. No gene is listed for this step.

Pantothenate biosynthesis, valine/L-aspartate => pantothenate (module M00119, partly present):
Step 1: L-Valine <=> 3-Methyl-2-oxobutanoic acid. Reaction R01214 (107606337, 107607080, 107626259, 107627996, 107642674), as in step 5 of module M00019.
Step 2: 3-Methyl-2-oxobutanoic acid <=> 2-Dehydropantoate. 5,10-Methylenetetrahydrofolate + 3-Methyl-2-oxobutanoic acid + H2O <=> Tetrahydrofolate + 2-Dehydropantoate (R01226, EC 2.1.2.11). Catalysed by 3-methyl-2-oxobutanoate hydroxymethyltransferase: KPHMT1 (107622371).
Step 3: 2-Dehydropantoate <=> (R)-Pantoate. Reaction R02472. No gene is listed for this step.
Step 4: New starting compound: L-Aspartate <=> beta-Alanine. L-Aspartate <=> beta-Alanine + CO2 (R00489, EC 4.1.1.15). Catalysed by glutamate decarboxylase: 107609559, 107631418, 107638234, 107644071.
Step 5: (R)-Pantoate + beta-Alanine <=> Pantothenate. ATP + (R)-Pantoate + beta-Alanine <=> AMP + Diphosphate + Pantothenate (R02473, EC 6.3.2.1). Catalysed by pantoate--beta-alanine ligase: PANC (107613553).

Trehalose biosynthesis, D-glucose-1P => trehalose (module M00565, partly present):
Step 1: D-Glucose 1-phosphate <=> ADP-glucose. ATP + D-Glucose 1-phosphate <=> Diphosphate + ADP-glucose (R00948, EC 2.7.7.27). Catalysed by glucose-1-phosphate adenylyltransferase: 107608961, 107610112, 107628872, 107637438, APL1 (107638606), 107647826, 107648026.
Step 2: ADP-glucose <=> Amylose. ADP-glucose + Amylose <=> ADP + Amylose (R02421, EC 2.4.1.21, 2.4.1.242). Catalysed by starch synthase: SS1 (107605891), 107612781, 107622702, SS4 (107631560), 107635340, 107638628, 107642309; granule-bound starch synthase: 107617870, 107624325.
Step 3: Amylose <=> Starch (R02110, EC 2.4.1.18). Catalysed by 1,4-alpha-glucan branching enzyme: 107609668, EMB2729 (107624799), 107628056, 107648820.
Step 4: Starch <=> Maltodextrin. Starch + n H2O <=> (n+1) Maltodextrin (R11261, EC 3.2.1.68). Catalysed by isoamylase: ISA3 (107606168), ISA1 (107630646), DBE1 (107645358).
Step 5: Maltodextrin <=> 1-alpha-D-[(1->4)-alpha-D-Glucosyl](n-1)-alpha-D-glucopyranoside. Reaction R01824. No gene is listed for this step.
Step 6: 1-alpha-D-[(1->4)-alpha-D-Glucosyl](n-1)-alpha-D-glucopyranoside <=> alpha,alpha-Trehalose. Reaction R11256. No gene is listed for this step.

Mugineic acid biosynthesis, methionine => 3-epihydroxymugineic acid (module M00953, partly present):
Step 1: L-Methionine <=> S-Adenosyl-L-methionine. Reaction R00177 (107635276, 107645976, SAM-2, 107648443), as in step 1 of module M00368.
Step 2: S-Adenosyl-L-methionine <=> Nicotianamine. 3 S-Adenosyl-L-methionine <=> 3 5'-Methylthioadenosine + Nicotianamine (R00075, EC 2.5.1.43). Catalysed by nicotianamine synthase: 107612042, 107619807, 107645954.
Step 3: Nicotianamine <=> 3''-Deamino-3''-oxonicotianamine. Reaction R07277. No gene is listed for this step.
Step 4: 3''-Deamino-3''-oxonicotianamine <=> 2'-Deoxymugineic acid. 2'-Deoxymugineic acid + NAD+ <=> 3''-Deamino-3''-oxonicotianamine + NADH + H+ (R07141, EC 1.1.1.285). Catalysed by 3''-deamino-3''-oxonicotianamine reductase: 107608031, 107642061, 107642063, 107642068, 107644080, 107644081. Alternatively: 2'-Deoxymugineic acid + NADP+ <=> 3''-Deamino-3''-oxonicotianamine + NADPH + H+ (R07142, EC 1.1.1.285). Catalysed by 3''-deamino-3''-oxonicotianamine reductase: 107608031, 107642061, 107642063, 107642068, 107644080, 107644081.
Step 5: 2'-Deoxymugineic acid <=> Mugineic acid. Reaction R07185. No gene is listed for this step.
Step 6: Mugineic acid <=> 3-Epihydroxymugineic acid. Reaction R07186. No gene is listed for this step.
Step 7: From the product of step 4: 2'-Deoxymugineic acid <=> 3-Epihydroxy-2'-deoxymugineic acid. Reaction R07187. No gene is listed for this step.
Step 8: 3-Epihydroxy-2'-deoxymugineic acid <=> 3-Epihydroxymugineic acid. Reaction R12826. No gene is listed for this step.

Phenylalanine biosynthesis, chorismate => phenylpyruvate => phenylalanine (module M00024, partly present):
Step 1: Chorismate <=> Prephenate. Reaction R01715 (CM2, 107623065, 107635358), as in step 1 of module M00040.
Step 2: Prephenate <=> Phenylpyruvate. Prephenate <=> Phenylpyruvate + H2O + CO2 (R01373, EC 4.2.1.51, 4.2.1.91). Catalysed by arogenate/prephenate dehydratase: 107605398, 107610359, 107613914, ADT2 (107629172), 107629304, ADT1 (107636231).
Step 3: Phenylpyruvate <=> L-Phenylalanine. L-Phenylalanine + 2-Oxoglutarate <=> Phenylpyruvate + L-Glutamate (R00694, EC 2.6.1.1, 2.6.1.5, 2.6.1.9). Catalysed by aspartate aminotransferase, chloroplastic: ASP5 (107605400); tyrosine aminotransferase: 107613484, 107613564, 107629831, 107630223; histidinol-phosphate aminotransferase: 107605464; aspartate aminotransferase, cytoplasmic: 107622437; aspartate aminotransferase, mitochondrial: ASP1 (107630035); bifunctional aspartate aminotransferase and glutamate/aspartate-prephenate aminotransferase: 107623376, 107631110.

Melatonin biosynthesis, plants, tryptophan => serotonin => melatonin (module M00936, partly present):
Step 1: L-Tryptophan <=> Tryptamine. L-Tryptophan <=> Tryptamine + CO2 (R00685, EC 4.1.1.105, 4.1.1.28). Catalysed by aromatic-L-amino-acid/L-tryptophan decarboxylase: 107628116, 107634365, 107636006, AAS (107647850).
Step 2: Tryptamine <=> Serotonin. Reaction R12659. No gene is listed for this step.
Step 3: Serotonin <=> N-Acetylserotonin. Acetyl-CoA + Serotonin <=> CoA + N-Acetylserotonin (R02911, EC 2.3.1.87). Catalysed by aralkylamine N-acetyltransferase: 107634137, NSI (107639732).
Step 4: N-Acetylserotonin <=> Melatonin. S-Adenosyl-L-methionine + N-Acetylserotonin <=> S-Adenosyl-L-homocysteine + Melatonin (R03130, EC 2.1.1.4). Catalysed by caffeic acid 3-O-methyltransferase / acetylserotonin O-methyltransferase / flavone 3'-O-methyltransferase: OMT1; acetylserotonin O-methyltransferase, plant: 107612635, 107624453, 107629243, 107634248.

Flavonoid biosynthesis, naringenin => pelargonidin (module M00138, partly present):
Step 1: Naringenin <=> Dihydrokaempferol. Naringenin + 2-Oxoglutarate + Oxygen <=> Dihydrokaempferol + Succinate + CO2 (R02444, EC 1.14.11.9). Catalysed by naringenin 3-dioxygenase: F3H (107622822).
Step 2: Dihydrokaempferol <=> cis-3,4-Leucopelargonidin. Reaction R03123. No gene is listed for this step.
Step 3: cis-3,4-Leucopelargonidin <=> Pelargonidin. cis-3,4-Leucopelargonidin + 2-Oxoglutarate + Oxygen <=> Pelargonidin + Succinate + CO2 + 2 H2O (R04276, EC 1.14.20.4). Catalysed by anthocyanidin synthase: LDOX (107642984).

Further reactions:
trans,trans-Farnesyl diphosphate <=> Presqualene diphosphate. 2 trans,trans-Farnesyl diphosphate <=> Diphosphate + Presqualene diphosphate (R00702, EC 2.5.1.21). Catalysed by farnesyl-diphosphate farnesyltransferase: 107609146, 107628845.
Presqualene diphosphate <=> Squalene. Presqualene diphosphate + NADPH + H+ <=> Diphosphate + Squalene + NADP+ (R02872, EC 2.5.1.21). Catalysed by farnesyl-diphosphate farnesyltransferase: 107609146, 107628845.
Squalene <=> (S)-2,3-Epoxysqualene. Squalene + Oxygen + [Reduced NADPH---hemoprotein reductase] <=> (S)-2,3-Epoxysqualene + [Oxidized NADPH---hemoprotein reductase] + H2O (R02874, EC 1.14.14.17). Catalysed by squalene monooxygenase: 107605573, 107624122, 107626262, 107638248.
Lanosterol <=> 4,4-Dimethyl-5alpha-cholesta-8,14,24-trien-3beta-ol. Lanosterol + 3 [Reduced NADPH---hemoprotein reductase] + 3 Oxygen <=> 4,4-Dimethyl-5alpha-cholesta-8,14,24-trien-3beta-ol + Formate + 3 [Oxidized NADPH---hemoprotein reductase] + 4 H2O (R05640, EC 1.14.14.154). Catalysed by sterol 14alpha-demethylase: CYP51G1.
4,4-Dimethyl-5alpha-cholesta-8,14,24-trien-3beta-ol <=> 14-Demethyllanosterol. 14-Demethyllanosterol + NADP+ <=> 4,4-Dimethyl-5alpha-cholesta-8,14,24-trien-3beta-ol + NADPH + H+ (R05639, EC 1.3.1.70). Catalysed by Delta14-sterol reductase: 107617826, 107626417, 107639617.
Zymosterol <=> Fecosterol. S-Adenosyl-L-methionine + Zymosterol <=> S-Adenosyl-L-homocysteine + Fecosterol (R04427, EC 2.1.1.41). Catalysed by sterol 24-C-methyltransferase: 107622756, 107630475.
Vindoline + Catharanthine <=> 3',4'-Anhydrovinblastine (R05858). Catalysed by peroxidase PRX1: 107642242.
Isopentenyl phosphate <=> Isopentenyl diphosphate. ATP + Isopentenyl phosphate <=> ADP + Isopentenyl diphosphate (R10093, EC 2.7.4.26). Catalysed by isopentenyl phosphate kinase: 107643569.
(S)-2,3-Epoxysqualene <=> beta-Amyrin (R06469, EC 5.4.99.39). Catalysed by beta-amyrin synthase: BAS (107638387).
beta-Amyrin <=> Oleanolic acid. beta-Amyrin + 3 Oxygen + 3 [Reduced NADPH---hemoprotein reductase] <=> Oleanolic acid + 3 [Oxidized NADPH---hemoprotein reductase] + 4 H2O (R10924, EC 1.14.14.126). Catalysed by beta-amyrin 28-monooxygenase: 107615408, 107630659.
(+)-Pinoresinol <=> Lariciresinol. Lariciresinol + NADP+ <=> (+)-Pinoresinol + NADPH + H+ (R10225, EC 1.23.1.1). Catalysed by pinoresinol/lariciresinol reductase: 107622394, 107624243, 107641612, 107642385, 107642387.
Lariciresinol <=> Secoisolariciresinol. Secoisolariciresinol + NADP+ <=> Lariciresinol + NADPH + H+ (R10226, EC 1.23.1.2). Catalysed by pinoresinol/lariciresinol reductase: 107622394, 107624243, 107641612, 107642385, 107642387.
4-Hydroxybenzoate + all-trans-Polyprenyl diphosphate <=> 4-Hydroxy-3-polyprenylbenzoate. all-trans-Polyprenyl diphosphate + 4-Hydroxybenzoate <=> 4-Hydroxy-3-polyprenylbenzoate + Diphosphate (R05000, EC 2.5.1.39). Catalysed by 4-hydroxybenzoate polyprenyltransferase: 107624256, 107639731, 107647254.
2-Methoxy-6-all-trans-polyprenyl-1,4-benzoquinol <=> 5-Methoxy-2-methyl-3-(all-trans-polyprenyl)benzene-1,4-diol. S-Adenosyl-L-methionine + 2-Methoxy-6-all-trans-polyprenyl-1,4-benzoquinol <=> S-Adenosyl-L-homocysteine + 5-Methoxy-2-methyl-3-(all-trans-polyprenyl)benzene-1,4-diol (R09737, EC 2.1.1.201). Catalysed by 2-methoxy-6-polyprenyl-1,4-benzoquinol methylase: 107618882.
3,4-Dihydroxy-L-phenylalanine <=> 4,5-seco-Dopa. 3,4-Dihydroxy-L-phenylalanine + Oxygen <=> 4,5-seco-Dopa (R08836, EC 1.13.11.-). Catalysed by 4,5-DOPA dioxygenase extradiol: 107644678, 107644679, 107644680.
Indoleglycerol phosphate <=> Indole. Indoleglycerol phosphate <=> Indole + D-Glyceraldehyde 3-phosphate (R02340, EC 4.2.1.20). Catalysed by tryptophan synthase alpha chain: TSA1; tryptophan synthase beta chain: 107632243, 107643273, 107646430; tryptophan synthase beta chain: TSBTYPE2.
Canthaxanthin <=> Phoenicoxanthin. Canthaxanthin + 2 Reduced ferredoxin + H+ + Oxygen <=> Phoenicoxanthin + 2 Oxidized ferredoxin + H2O (R07568, EC 1.14.15.24). Catalysed by beta-carotene 3-hydroxylase: 107644881.
Phoenicoxanthin <=> Astaxanthin. Phoenicoxanthin + 2 Reduced ferredoxin + H+ + Oxygen <=> Astaxanthin + 2 Oxidized ferredoxin + H2O (R07572, EC 1.14.15.24). Catalysed by beta-carotene 3-hydroxylase: 107644881.
L-Arogenate <=> L-Phenylalanine. L-Arogenate <=> L-Phenylalanine + H2O + CO2 (R00691, EC 4.2.1.51, 4.2.1.91). Catalysed by arogenate/prephenate dehydratase: 107605398, 107610359, 107613914, ADT2, 107629304, ADT1.
L-Glutamate + L-Cysteine => gamma-L-Glutamyl-L-cysteine. ATP + L-Glutamate + L-Cysteine <=> ADP + Orthophosphate + gamma-L-Glutamyl-L-cysteine (R00894, EC 6.3.2.2). Catalysed by glutamate---cysteine ligase: 107630795, 107646238.
(S)-2,3-Epoxysqualene <=> Lupeol (R06466, EC 5.4.99.41). Catalysed by lupeol synthase: 107641335, 107641345, 107642153, 107644502, 107644510, 107644513.
beta-Sitosterol <=> Stigmasterol. beta-Sitosterol + NADPH + H+ + Oxygen <=> Stigmasterol + NADP+ + 2 H2O (R07489, EC 1.14.19.41). Catalysed by sterol 22-desaturase: 107623676.
24-Methylenecholesterol <=> 24-epi-Campesterol. 24-Methylenecholesterol + NADPH + H+ <=> 24-epi-Campesterol + NADP+ (R11096, EC 1.3.1.-). Catalysed by Delta24-sterol reductase: DWF1.
24-epi-Campesterol <=> Brassicasterol. 24-epi-Campesterol + NADPH + H+ + Oxygen <=> Brassicasterol + NADP+ + 2 H2O (R11097, EC 1.14.19.41). Catalysed by sterol 22-desaturase: 107623676.
Campest-4-en-3-one <=> 5alpha-Campestan-3-one. Campest-4-en-3-one + NADPH + H+ <=> 5alpha-Campestan-3-one + NADP+ (R07429, EC 1.3.1.22). Catalysed by steroid 5-alpha-reductase: DET2.
Campestanol <=> 6-Deoxocathasterone. Campestanol + Oxygen + [Reduced NADPH---hemoprotein reductase] <=> 6-Deoxocathasterone + [Oxidized NADPH---hemoprotein reductase] + H2O (R07454, EC 1.14.14.178). Catalysed by steroid 22S-hydroxylase: DWF4.
6-Deoxocathasterone <=> 6-Deoxoteasterone. 6-Deoxocathasterone + Oxygen <=> 6-Deoxoteasterone + H2O (R07448, EC 1.14.-.-). Catalysed by 3-epi-6-deoxocathasterone 23-monooxygenase: ROT3; 3-epi-6-deoxocathasterone 23-monooxygenase: CYP90D1, 107618558.
6-Deoxoteasterone <=> 3-Dehydro-6-deoxoteasterone. 6-Deoxoteasterone + [Reduced NADPH---hemoprotein reductase] + Oxygen <=> 3-Dehydro-6-deoxoteasterone + [Oxidized NADPH---hemoprotein reductase] + 2 H2O (R12965, EC 1.14.19.79). Catalysed by 3beta,22alpha-dihydroxysteroid 3-dehydrogenase: CPD.
6-Oxocampestanol <=> Cathasterone. 6-Oxocampestanol + Oxygen + NADPH <=> Cathasterone + NADP+ + H2O (R07430, EC 1.14.13.-). Catalysed by steroid 22S-hydroxylase: DWF4.
Cathasterone <=> Teasterone. Cathasterone + Oxygen + Reduced acceptor <=> Teasterone + H2O + Acceptor (R07431, EC 1.14.-.-). Catalysed by 3-epi-6-deoxocathasterone 23-monooxygenase: ROT3; 3-epi-6-deoxocathasterone 23-monooxygenase: CYP90D1, 107618558.
Typhasterol <=> Castasterone. Typhasterol + NADPH + H+ + Oxygen <=> Castasterone + NADP+ + H2O (R07470, EC 1.14.-.-). Catalysed by typhasterol/6-deoxotyphasterol 2alpha-hydroxylase: 107616634, 107618156.
trans,trans-Farnesyl diphosphate <=> ditrans,polycis-Polyprenyl diphosphate. trans,trans-Farnesyl diphosphate + n Isopentenyl diphosphate <=> ditrans,polycis-Polyprenyl diphosphate + n Diphosphate (R05556, EC 2.5.1.87). Catalysed by ditrans,polycis-polyprenyl diphosphate synthase: 107609053, CPT4 (107609300), 107614017, 107623250, 107632862, 107643201, 110269181.
trans,trans-Farnesyl diphosphate <=> S-Farnesyl protein. trans,trans-Farnesyl diphosphate + Protein-cysteine <=> S-Farnesyl protein + Diphosphate (R09844, EC 2.5.1.58). Catalysed by protein farnesyltransferase subunit beta: ERA1 (107644030); protein farnesyltransferase/geranylgeranyltransferase type-1 subunit alpha: FTA (107613569).
S-Farnesyl protein <=> Protein C-terminal S-farnesyl-L-cysteine. S-Farnesyl protein + H2O <=> Protein C-terminal S-farnesyl-L-cysteine + Peptide (R09845, EC 3.4.24.84). Catalysed by STE24 endopeptidase: 107622301, 107622314; intramembrane prenyl-peptidase: FACE2 (107625093).
Protein C-terminal S-farnesyl-L-cysteine <=> Protein C-terminal S-farnesyl-L-cysteine methyl ester. S-Adenosyl-L-methionine + Protein C-terminal S-farnesyl-L-cysteine <=> S-Adenosyl-L-homocysteine + Protein C-terminal S-farnesyl-L-cysteine methyl ester (R04496, EC 2.1.1.100). Catalysed by protein-S-isoprenylcysteine O-methyltransferase: 107644074.
Farnesylcysteine <=> 2-trans,6-trans-Farnesal. Farnesylcysteine + Oxygen + H2O <=> 2-trans,6-trans-Farnesal + L-Cysteine + Hydrogen peroxide (R09562, EC 1.8.3.5, 1.8.3.6). Catalysed by prenylcysteine oxidase / farnesylcysteine lyase: FCLY (107613822).
Protein C-terminal S-farnesyl-L-cysteine <=> Protein C-terminal S-farnesyl-L-cysteine methyl ester. Protein C-terminal S-farnesyl-L-cysteine + Methanol <=> Protein C-terminal S-farnesyl-L-cysteine methyl ester + H2O (R09846, EC 3.1.1.-). Catalysed by prenylcysteine alpha-carboxyl methylesterase: 107623473, ICME-LIKE1 (107627340).
Lanosterol <=> 4,4-Dimethyl-5alpha-cholesta-8,14,24-trien-3beta-ol. Lanosterol + 6 Reduced ferredoxin + 6 H+ + 3 Oxygen <=> 4,4-Dimethyl-5alpha-cholesta-8,14,24-trien-3beta-ol + Formate + 6 Oxidized ferredoxin + 4 H2O (R12323, EC 1.14.15.36). Catalysed by sterol 14alpha-demethylase: CYP51G1.
Zymosterol <=> 5alpha-Cholest-8-en-3beta-ol. Zymosterol + NADPH + H+ <=> 5alpha-Cholest-8-en-3beta-ol + NADP+ (R07498, EC 1.3.1.72). Catalysed by Delta24-sterol reductase: DWF1.
Acyl-carrier protein + Malonyl-CoA <=> Malonyl-[acyl-carrier protein]. Malonyl-CoA + Acyl-carrier protein <=> CoA + Malonyl-[acyl-carrier protein] (R01626, EC 2.3.1.39). Catalysed by [acyl-carrier-protein] S-malonyltransferase: 107622774, 107645848.
Acetyl-CoA + Oxaloacetate <=> Citrate. ATP + Citrate + CoA <=> ADP + Orthophosphate + Acetyl-CoA + Oxaloacetate (R00352, EC 2.3.3.8). Catalysed by ATP citrate (pro-S)-lyase: ACLB-1 (107638976), 107639214, 107643345, ACLA-3 (107645974).
Acetyl-CoA <=> Malonyl-CoA. ATP + Acetyl-CoA + HCO3- <=> ADP + Orthophosphate + Malonyl-CoA (R00742, EC 6.4.1.2). Catalysed by acetyl-CoA carboxylase, biotin carboxylase subunit: CAC2 (107630657), 107644498; acetyl-CoA carboxylase carboxyl transferase subunit alpha: 107634979, CAC3 (107639504); acetyl-CoA carboxylase carboxyl transferase subunit beta: 107646986; acetyl-CoA carboxylase biotin carboxyl carrier protein: 107617055, 107623785, CAC1 (107635158), 107635388; acetyl-CoA carboxylase / biotin carboxylase 1: 107606124.
Acetaldehyde <=> Acetate. Acetaldehyde + NAD+ + H2O <=> Acetate + NADH + H+ (R00710, EC 1.2.1.3). Catalysed by aldehyde dehydrogenase (NAD+): 107606046, 107609401, 107611917, ALDH3F1 (107625292), 107629027, 107630921, 107631463, 107632337, 107642833, 107644014; aldehyde dehydrogenase family 7 member A1: ALDH7B4 (107630450).
Acetate <=> Acetyl-CoA. ATP + Acetate + CoA <=> AMP + Diphosphate + Acetyl-CoA (R00235, EC 6.2.1.1). Catalysed by acetyl-CoA synthetase: ACS (107604913), 107635233; acetate/butyrate---CoA ligase: AAE7 (107639048).
Propanoyl-CoA + Acetyl-CoA <=> 2-Methylacetoacetyl-CoA. Propanoyl-CoA + Acetyl-CoA <=> CoA + 2-Methylacetoacetyl-CoA (R00927, EC 2.3.1.16). Catalysed by acetyl-CoA acyltransferase 1: 107625546, 107627493.
cis-beta-D-Glucosyl-2-hydroxycinnamate <=> cis-2-Hydroxycinnamate. cis-beta-D-Glucosyl-2-hydroxycinnamate + H2O <=> cis-2-Hydroxycinnamate + D-Glucose (R04998, EC 3.2.1.21). Catalysed by beta-glucosidase: BGLU42 (107611401), 107613200, 107613506, 107623351, 107628996, 107628998, BGLU41 (107630128), BGLU40 (107631834); beta-glucosidase: 107604986, 107608667, 107609338, 107609749, 107622684, 107622685, 107638839; beta-glucosidase: 107637347, 107637358, 107638608, 107638610, 107644224.
trans-Cinnamate <=> Cinnamoyl-CoA. ATP + trans-Cinnamate + CoA <=> AMP + Diphosphate + Cinnamoyl-CoA (R02255, EC 6.2.1.12). Catalysed by 4-coumarate--CoA ligase: 107613973, ACOS5, 107623143, 107629260, 107632209, 107632457, 107632460, 4CL1, 107642241, 107642252, 107642381, 107643184.
Cinnamoyl-CoA <=> p-Coumaroyl-CoA. Cinnamoyl-CoA + [Reduced NADPH---hemoprotein reductase] + Oxygen <=> p-Coumaroyl-CoA + [Oxidized NADPH---hemoprotein reductase] + H2O (R08815, EC 1.14.14.91). Catalysed by trans-cinnamate 4-monooxygenase: 107608857, 107616560, 107635198.
p-Coumaroyl-CoA <=> p-Coumaroyl quinic acid. p-Coumaroyl-CoA + Quinate <=> CoA + p-Coumaroyl quinic acid (R07432, EC 2.3.1.133). Catalysed by shikimate O-hydroxycinnamoyltransferase: GLC, 107604982, 107604983, 107604985, SHT, HCT, 107624281, 107624423, 107625594, 107627465, 107627468, 107629379, 107644361.
p-Coumaroyl quinic acid <=> Chlorogenate. p-Coumaroyl quinic acid + [Reduced NADPH---hemoprotein reductase] + Oxygen <=> Chlorogenate + [Oxidized NADPH---hemoprotein reductase] + H2O (R04342, EC 1.14.14.96). Catalysed by 5-O-(4-coumaroyl)-D-quinate 3'-monooxygenase: CYP98A3.
Caffeoyl-CoA <=> Chlorogenate. Caffeoyl-CoA + Quinate <=> CoA + Chlorogenate (R01945, EC 2.3.1.133). Catalysed by shikimate O-hydroxycinnamoyltransferase: GLC, 107604982, 107604983, 107604985, SHT, HCT, 107624281, 107624423, 107625594, 107627465, 107627468, 107629379, 107644361.
Caffeoyl-CoA <=> Eriodictyol chalcone. Caffeoyl-CoA + 3 Malonyl-CoA <=> Eriodictyol chalcone + 4 CoA + 3 CO2 (R07988, EC 2.3.1.74). Catalysed by chalcone synthase: 107604885, 107605370, 107605371, 107623037, 107629529, 107636081, 107638244, 107638245, 107638892, 107638894, 107638895, 107638896, 107638897, 107638898, 107638900, 107638902, 107638906, 107638908, 107638914, 107638915, 107638918, 107638919, 107638921, 107638922, 107638923, 107638929, 110270923.
Very-long-chain acyl-CoA + Malonyl-CoA <=> Very-long-chain 3-oxoacyl-CoA. Very-long-chain acyl-CoA + Malonyl-CoA <=> Very-long-chain 3-oxoacyl-CoA + CO2 + CoA (R10825, EC 2.3.1.199). Catalysed by 3-ketoacyl-CoA synthase: 107607452, 107608065, 107610851, 107610857, 107611397, 107612181, 107614520, 107616066, 107616104, 107618180, 107618328, KCS19 (107619158), KCS7 (107621481), 107622224, 107622291, KCS10 (107622766), 107624223, 107624344, 107628878, 107629148, 107631965, 107634805, 107638027, KCS21 (107639043), 107643879, 107646115.
Malonyl-CoA <=> Dodecanoyl-[acyl-carrier protein]. Malonyl-CoA + Acetyl-CoA <=> Dodecanoyl-[acyl-carrier protein] (R11671). Catalysed by 3-oxoacyl-[acyl-carrier protein] reductase: 107604948, 107604949, 107604951, 107622429, 107632011, 110262499; enoyl-[acyl-carrier protein] reductase I: MOD1 (107609228); [acyl-carrier-protein] S-malonyltransferase: 107622774, 107645848.
4-Hydroxybenzoate + all-trans-Nonaprenyl diphosphate <=> 3-Nonaprenyl-4-hydroxybenzoate. all-trans-Nonaprenyl diphosphate + 4-Hydroxybenzoate <=> Diphosphate + 3-Nonaprenyl-4-hydroxybenzoate (R07273, EC 2.5.1.39). Catalysed by 4-hydroxybenzoate polyprenyltransferase: 107624256, 107639731, 107647254.
